A KEGG organism pathway
Organism: Capnocytophaga stomatis (Prokaryotes > Bacteria > Bacteroidota > Capnocytophaga)
Projected from a reference pathway through KEGG orthologs, so not all of it need apply to this organism.

## Reaction sequence 1
1. Acetyl-CoA + Oxaloacetate <=> Citrate. Citrate + CoA <=> Acetyl-CoA + H2O + Oxaloacetate (R00351, EC 2.3.3.1). Catalysed by citrate synthase: CGC58_03835.
2. Citrate => Isocitrate. Citrate <=> cis-Aconitate + H2O (R01325, EC 4.2.1.3). Catalysed by aconitate hydratase: CGC58_06780. Then: Isocitrate <=> cis-Aconitate + H2O (R01900, EC 4.2.1.3). Catalysed by aconitate hydratase: CGC58_06780. Alternatively: Citrate <=> Isocitrate (R01324, EC 4.2.1.3). Catalysed by aconitate hydratase: CGC58_06780.
3. Isocitrate => 2-Oxoglutarate. Isocitrate + NADP+ <=> Oxalosuccinate + NADPH + H+ (R01899, EC 1.1.1.42). Catalysed by isocitrate dehydrogenase: CGC58_03875. Then: Oxalosuccinate <=> 2-Oxoglutarate + CO2 (R00268, EC 1.1.1.42). Catalysed by isocitrate dehydrogenase: CGC58_03875. Alternatively: Isocitrate + NADP+ <=> 2-Oxoglutarate + CO2 + NADPH + H+ (R00267, EC 1.1.1.42). Catalysed by isocitrate dehydrogenase: CGC58_03875.
4. 2-Oxoglutarate + Enzyme N6-(lipoyl)lysine => [Dihydrolipoyllysine-residue succinyltransferase] S-succinyldihydrolipoyllysine. 2-Oxoglutarate + Thiamin diphosphate <=> 3-Carboxy-1-hydroxypropyl-ThPP + CO2 (R00621, EC 1.2.4.2). Catalysed by 2-oxoglutarate dehydrogenase E1 component: CGC58_09205. Then: 3-Carboxy-1-hydroxypropyl-ThPP + Enzyme N6-(lipoyl)lysine <=> [Dihydrolipoyllysine-residue succinyltransferase] S-succinyldihydrolipoyllysine + Thiamin diphosphate (R03316, EC 1.2.4.2). Catalysed by 2-oxoglutarate dehydrogenase E1 component: CGC58_09205. Alternatively: 2-Oxoglutarate + Enzyme N6-(lipoyl)lysine <=> [Dihydrolipoyllysine-residue succinyltransferase] S-succinyldihydrolipoyllysine + CO2 (R01700, EC 1.2.4.2). Catalysed by 2-oxoglutarate dehydrogenase E1 component: CGC58_09205.
5. [Dihydrolipoyllysine-residue succinyltransferase] S-succinyldihydrolipoyllysine => Succinyl-CoA + Enzyme N6-(dihydrolipoyl)lysine. Succinyl-CoA + Enzyme N6-(dihydrolipoyl)lysine <=> CoA + [Dihydrolipoyllysine-residue succinyltransferase] S-succinyldihydrolipoyllysine (R02570, EC 2.3.1.61). Catalysed by 2-oxoglutarate dehydrogenase E2 component (dihydrolipoamide succinyltransferase): CGC58_09185, CGC58_09565.
6. Enzyme N6-(dihydrolipoyl)lysine => Enzyme N6-(lipoyl)lysine. Enzyme N6-(dihydrolipoyl)lysine + NAD+ <=> Enzyme N6-(lipoyl)lysine + NADH + H+ (R07618, EC 1.8.1.4). Catalysed by dihydrolipoyl dehydrogenase: lpdA (CGC58_00470), lpdA (CGC58_01100).
7. Succinyl-CoA <=> Succinate. ATP + Succinate + CoA <=> ADP + Orthophosphate + Succinyl-CoA (R00405, EC 6.2.1.5). Catalysed by succinyl-CoA synthetase alpha subunit: CGC58_10745; succinyl-CoA synthetase beta subunit: CGC58_01875.
8. Succinate <=> Fumarate. Quinone + Succinate <=> Hydroquinone + Fumarate (R02164, EC 1.3.5.1). Catalysed by succinate dehydrogenase flavoprotein subunit: sdhA (CGC58_09655); succinate dehydrogenase iron-sulfur subunit: CGC58_09665; succinate dehydrogenase cytochrome b subunit: CGC58_09650.
9. Fumarate <=> (S)-Malate. (S)-Malate <=> Fumarate + H2O (R01082, EC 4.2.1.2). Catalysed by fumarate hydratase, class II: fumC (CGC58_00730).
10. (S)-Malate <=> Oxaloacetate. (S)-Malate + NAD+ <=> Oxaloacetate + NADH + H+ (R00342, EC 1.1.1.37). Catalysed by malate dehydrogenase: mdh (CGC58_03465).

## Reaction sequence 2
1. Glycerone phosphate <=> D-Glyceraldehyde 3-phosphate. D-Glyceraldehyde 3-phosphate <=> Glycerone phosphate (R01015, EC 5.3.1.1). Catalysed by triosephosphate isomerase (TIM): CGC58_09480.
2. D-Glyceraldehyde 3-phosphate <=> 3-Phospho-D-glyceroyl phosphate. D-Glyceraldehyde 3-phosphate + Orthophosphate + NAD+ <=> 3-Phospho-D-glyceroyl phosphate + NADH + H+ (R01061, EC 1.2.1.12). Catalysed by glyceraldehyde 3-phosphate dehydrogenase (phosphorylating): gap (CGC58_11080).
3. 3-Phospho-D-glyceroyl phosphate <=> 3-Phospho-D-glycerate. ATP + 3-Phospho-D-glycerate <=> ADP + 3-Phospho-D-glyceroyl phosphate (R01512, EC 2.7.2.3). Catalysed by phosphoglycerate kinase: pgk (CGC58_06585).
4. 3-Phospho-D-glycerate <=> 2-Phospho-D-glycerate. 2-Phospho-D-glycerate <=> 3-Phospho-D-glycerate (R01518, EC 5.4.2.11). Catalysed by 2,3-bisphosphoglycerate-dependent phosphoglycerate mutase: gpmA (CGC58_11185).
5. 2-Phospho-D-glycerate <=> Phosphoenolpyruvate. 2-Phospho-D-glycerate <=> Phosphoenolpyruvate + H2O (R00658, EC 4.2.1.11). Catalysed by enolase 1/2/3: CGC58_09380.
6. Phosphoenolpyruvate => Pyruvate. ATP + Pyruvate <=> ADP + Phosphoenolpyruvate (R00200, EC 2.7.1.40). Catalysed by pyruvate kinase: pyk (CGC58_06970).

## Reaction sequence 3
1. D-Fructose 6-phosphate + D-Glyceraldehyde 3-phosphate <=> D-Erythrose 4-phosphate + D-Xylulose 5-phosphate (R01067, EC 2.2.1.1). Catalysed by transketolase: CGC58_00135, CGC58_00170.
2. D-Erythrose 4-phosphate + D-Fructose 6-phosphate <=> Sedoheptulose 7-phosphate + D-Glyceraldehyde 3-phosphate. Sedoheptulose 7-phosphate + D-Glyceraldehyde 3-phosphate <=> D-Erythrose 4-phosphate + D-Fructose 6-phosphate (R08575, EC 2.2.1.2). Catalysed by transaldolase: fsa (CGC58_07805).
3. Sedoheptulose 7-phosphate + D-Glyceraldehyde 3-phosphate <=> D-Ribose 5-phosphate + D-Xylulose 5-phosphate (R01641, EC 2.2.1.1). Catalysed by transketolase: CGC58_00135, CGC58_00170.
4. D-Xylulose 5-phosphate <=> D-Ribulose 5-phosphate. D-Ribulose 5-phosphate <=> D-Xylulose 5-phosphate (R01529, EC 5.1.3.1). Catalysed by ribulose-phosphate 3-epimerase: CGC58_10670.
5. D-Ribulose 5-phosphate <=> D-Ribose 5-phosphate. D-Ribose 5-phosphate <=> D-Ribulose 5-phosphate (R01056, EC 5.3.1.6). Catalysed by ribose 5-phosphate isomerase B: rpiB (CGC58_06565).

## Reaction sequence 4
1. Glycine + Lipoylprotein <=> [Protein]-S8-aminomethyldihydrolipoyllysine + CO2 (R03425, EC 1.4.4.2). Catalysed by glycine cleavage system P protein (glycine dehydrogenase): gcvP (CGC58_10285).
2. [Protein]-S8-aminomethyldihydrolipoyllysine + Tetrahydrofolate <=> Dihydrolipoylprotein + 5,10-Methylenetetrahydrofolate + Ammonia (R04125, EC 2.1.2.10). Catalysed by glycine cleavage system T protein (aminomethyltransferase): gcvT (CGC58_03070).
3. Dihydrolipoylprotein => Lipoylprotein. Dihydrolipoylprotein + NAD+ <=> Lipoylprotein + NADH + H+ (R03815, EC 1.8.1.4). Catalysed by dihydrolipoyl dehydrogenase: lpdA.
4. From the substrate of step 2: Glycine + Tetrahydrofolate => Ammonia + 5,10-Methylenetetrahydrofolate. Glycine + Tetrahydrofolate + NAD+ <=> 5,10-Methylenetetrahydrofolate + Ammonia + CO2 + NADH + H+ (R01221, EC 1.4.1.27). Catalysed by glycine cleavage system P protein (glycine dehydrogenase): gcvP; dihydrolipoyl dehydrogenase: lpdA; glycine cleavage system T protein (aminomethyltransferase): gcvT; glycine cleavage system H protein: gcvH (CGC58_07405).

## Reaction sequence 5
1. Acetyl-CoA <=> Acetyl phosphate. Acetyl-CoA + Orthophosphate <=> CoA + Acetyl phosphate (R00230, EC 2.3.1.8). Catalysed by phosphate acetyltransferase: CGC58_00895.
2. Acetyl phosphate <=> Acetate. ATP + Acetate <=> ADP + Acetyl phosphate (R00315, EC 2.7.2.1). Catalysed by acetate kinase: CGC58_00885.

## Reaction sequence 6 (genes listed for only part of it)
1. CO2 + D-Ribulose 1,5-bisphosphate => 3-Phospho-D-glycerate. Reaction R00024. No gene is listed for this step.
2. 3-Phospho-D-glycerate <=> 3-Phospho-D-glyceroyl phosphate. Reaction R01512 (pgk), as in step 3 of reaction sequence 2.
3. 3-Phospho-D-glyceroyl phosphate <=> D-Glyceraldehyde 3-phosphate. Reaction R01061 (gap), as in step 2 of reaction sequence 2.
4. D-Glyceraldehyde 3-phosphate <=> Glycerone phosphate. Reaction R01015 (CGC58_09480), as in step 1 of reaction sequence 2.
5. D-Glyceraldehyde 3-phosphate + Glycerone phosphate <=> D-Fructose 1,6-bisphosphate. D-Fructose 1,6-bisphosphate <=> Glycerone phosphate + D-Glyceraldehyde 3-phosphate (R01068, EC 4.1.2.13). Catalysed by fructose-bisphosphate aldolase, class II: CGC58_00425.
6. D-Fructose 1,6-bisphosphate => D-Fructose 6-phosphate. D-Fructose 1,6-bisphosphate + H2O <=> D-Fructose 6-phosphate + Orthophosphate (R00762, EC 3.1.3.11). Catalysed by fructose-1,6-bisphosphatase I: CGC58_06655.
7. D-Fructose 6-phosphate + D-Glyceraldehyde 3-phosphate <=> D-Erythrose 4-phosphate + D-Xylulose 5-phosphate. Reaction R01067 (CGC58_00135, CGC58_00170), as in step 1 of reaction sequence 3.
8. D-Erythrose 4-phosphate + Glycerone phosphate => Sedoheptulose 1,7-bisphosphate. Sedoheptulose 1,7-bisphosphate <=> Glycerone phosphate + D-Erythrose 4-phosphate (R01829, EC 4.1.2.13). Catalysed by fructose-bisphosphate aldolase, class II: CGC58_00425.
9. From the product of step 7: D-Erythrose 4-phosphate + D-Fructose 6-phosphate <=> Sedoheptulose 7-phosphate + D-Glyceraldehyde 3-phosphate. Reaction R08575 (fsa), as in step 2 of reaction sequence 3.
10. From the product of step 8: Sedoheptulose 1,7-bisphosphate => Sedoheptulose 7-phosphate. Reaction R01845. No gene is listed for this step.
11. Sedoheptulose 7-phosphate + D-Glyceraldehyde 3-phosphate <=> D-Ribose 5-phosphate + D-Xylulose 5-phosphate. Reaction R01641 (CGC58_00135, CGC58_00170), as in step 3 of reaction sequence 3.
12. D-Ribose 5-phosphate <=> D-Ribulose 5-phosphate. Reaction R01056 (rpiB), as in step 5 of reaction sequence 3.
13. From the product of step 11: D-Xylulose 5-phosphate <=> D-Ribulose 5-phosphate. Reaction R01529 (CGC58_10670), as in step 4 of reaction sequence 3.
14. D-Ribulose 5-phosphate => D-Ribulose 1,5-bisphosphate. Reaction R01523. No gene is listed for this step.

## Reaction sequence 7 (genes listed for only part of it)
1. alpha-D-Glucose => alpha-D-Glucose 6-phosphate. Reaction R01786 or R02189 or R09085. No gene is listed for this step.
2. alpha-D-Glucose 6-phosphate <=> D-Fructose 6-phosphate (R13199, EC 5.3.1.9). Catalysed by glucose-6-phosphate isomerase: CGC58_07900.
3. D-Fructose 6-phosphate => D-Fructose 1,6-bisphosphate. ATP + D-Fructose 6-phosphate <=> ADP + D-Fructose 1,6-bisphosphate (R00756, EC 2.7.1.11). Catalysed by 6-phosphofructokinase 1: pfkA (CGC58_11075).
4. D-Fructose 1,6-bisphosphate <=> Glycerone phosphate + D-Glyceraldehyde 3-phosphate. Reaction R01068 (CGC58_00425), as in step 5 of reaction sequence 6.
5. Glycerone phosphate <=> D-Glyceraldehyde 3-phosphate. Reaction R01015 (CGC58_09480), as in step 1 of reaction sequence 2.
6. D-Glyceraldehyde 3-phosphate <=> 3-Phospho-D-glyceroyl phosphate. Reaction R01061 (gap), as in step 2 of reaction sequence 2.
7. 3-Phospho-D-glyceroyl phosphate <=> 3-Phospho-D-glycerate. Reaction R01512 (pgk), as in step 3 of reaction sequence 2.
8. 3-Phospho-D-glycerate <=> 2-Phospho-D-glycerate. Reaction R01518 (gpmA), as in step 4 of reaction sequence 2.
9. 2-Phospho-D-glycerate <=> Phosphoenolpyruvate. Reaction R00658 (CGC58_09380), as in step 5 of reaction sequence 2.
10. Phosphoenolpyruvate => Pyruvate. Reaction R00200 (pyk), as in step 6 of reaction sequence 2.

## Reaction sequence 8 (genes listed for only part of it)
1. 3-Phospho-D-glycerate => 3-Phosphonooxypyruvate. 3-Phospho-D-glycerate + NAD+ <=> 3-Phosphonooxypyruvate + NADH + H+ (R01513, EC 1.1.1.95). Catalysed by D-3-phosphoglycerate dehydrogenase / 2-oxoglutarate reductase: CGC58_05935, CGC58_10885.
2. 3-Phosphonooxypyruvate => O-Phospho-L-serine. O-Phospho-L-serine + 2-Oxoglutarate <=> 3-Phosphonooxypyruvate + L-Glutamate (R04173, EC 2.6.1.52). Catalysed by phosphoserine aminotransferase: CGC58_03260.
3. O-Phospho-L-serine => L-Serine. Reaction R00582. No gene is listed for this step.

## Reaction sequence 9 (genes listed for only part of it)
1. Phosphoenolpyruvate => Oxaloacetate. Orthophosphate + Oxaloacetate <=> H2O + Phosphoenolpyruvate + CO2 (R00345, EC 4.1.1.31). Catalysed by phosphoenolpyruvate carboxylase: CGC58_00365.
2. Oxaloacetate <=> L-Aspartate. Reaction R00355. No gene is listed for this step.
3. L-Aspartate <=> Oxaloacetate. Reaction R00355. No gene is listed for this step.
4. Oxaloacetate => Phosphoenolpyruvate. ATP + Oxaloacetate <=> ADP + Phosphoenolpyruvate + CO2 (R00341, EC 4.1.1.49). Catalysed by phosphoenolpyruvate carboxykinase (ATP): pckA (CGC58_02250).

## Further reactions
- Acetyl-CoA => Malonyl-CoA. ATP + Acetyl-CoA + HCO3- <=> ADP + Orthophosphate + Malonyl-CoA (R00742, EC 6.4.1.2). Catalysed by acetyl-CoA carboxylase, biotin carboxylase subunit: accC (CGC58_11000); acetyl-CoA carboxylase carboxyl transferase subunit alpha: CGC58_07725; acetyl-CoA carboxylase carboxyl transferase subunit beta: CGC58_04725; acetyl-CoA carboxylase biotin carboxyl carrier protein: accB (CGC58_10995).
- (R)-Methylmalonyl-CoA <=> Succinyl-CoA (R00833, EC 5.4.99.2). Catalysed by methylmalonyl-CoA mutase: CGC58_02955.
- (S)-3-Hydroxybutanoyl-CoA <=> Acetoacetyl-CoA. (S)-3-Hydroxybutanoyl-CoA + NAD+ <=> Acetoacetyl-CoA + NADH + H+ (R01975, EC 1.1.1.35). Catalysed by 3-hydroxyacyl-CoA dehydrogenase: CGC58_10225.
- Hydrogen peroxide => Oxygen. 2 Hydrogen peroxide <=> Oxygen + 2 H2O (R00009, EC 1.11.1.6). Catalysed by catalase: CGC58_01920.
- Glycine => L-Serine. 5,10-Methylenetetrahydrofolate + Glycine + H2O <=> Tetrahydrofolate + L-Serine (R00945, EC 2.1.2.1). Catalysed by glycine hydroxymethyltransferase: glyA (CGC58_01490).
- D-Glucono-1,5-lactone 6-phosphate => 6-Phospho-D-gluconate. D-Glucono-1,5-lactone 6-phosphate + H2O <=> 6-Phospho-D-gluconate (R02035, EC 3.1.1.31). Catalysed by 6-phosphogluconolactonase: CGC58_09670.
- Coenzyme M 7-mercaptoheptanoylthreonine-phosphate heterodisulfide => Coenzyme B + Coenzyme M. Coenzyme M 7-mercaptoheptanoylthreonine-phosphate heterodisulfide + Dihydromethanophenazine <=> Coenzyme B + Coenzyme M + Methanophenazine (R04540, EC 1.8.98.1). Catalysed by heterodisulfide reductase subunit D: CGC58_10455.
- Acetate => Acetyl-CoA. ATP + Acetate + CoA <=> AMP + Diphosphate + Acetyl-CoA (R00235, EC 6.2.1.1). Catalysed by acetyl-CoA synthetase: acs (CGC58_02060).
- Formate + Tetrahydrofolate => 10-Formyltetrahydrofolate. Tetrahydrofolate + Formate + ATP <=> ADP + Orthophosphate + 10-Formyltetrahydrofolate (R00943, EC 6.3.4.3). Catalysed by formate--tetrahydrofolate ligase: CGC58_03975.
- 10-Formyltetrahydrofolate => 5,10-Methenyltetrahydrofolate. 5,10-Methenyltetrahydrofolate + H2O <=> 10-Formyltetrahydrofolate + H+ (R01655, EC 3.5.4.9). Catalysed by methylenetetrahydrofolate dehydrogenase (NADP+) / methenyltetrahydrofolate cyclohydrolase: CGC58_00225.
- 5,10-Methenyltetrahydrofolate => 5,10-Methylenetetrahydrofolate. 5,10-Methylenetetrahydrofolate + NADP+ <=> 5,10-Methenyltetrahydrofolate + NADPH (R01220, EC 1.5.1.5). Catalysed by methylenetetrahydrofolate dehydrogenase (NADP+) / methenyltetrahydrofolate cyclohydrolase: CGC58_00225.
- 5,10-Methylenetetrahydrofolate => 5-Methyltetrahydrofolate. 5-Methyltetrahydrofolate + NAD+ <=> 5,10-Methylenetetrahydrofolate + NADH + H+ (R07168, EC 1.5.1.54). Catalysed by methylenetetrahydrofolate reductase (NADH): metF (CGC58_08420).
- (S)-Malate <=> Pyruvate + CO2. (S)-Malate + NADP+ <=> Pyruvate + CO2 + NADPH + H+ (R00216, EC 1.1.1.40). Catalysed by malate dehydrogenase (oxaloacetate-decarboxylating)(NADP+): CGC58_06195.
- L-Serine => O-Acetyl-L-serine. L-Serine + Acetyl-CoA <=> O-Acetyl-L-serine + CoA (R00586, EC 2.3.1.30). Catalysed by serine O-acetyltransferase: CGC58_04825, CGC58_04830.
- D-Ribose 5-phosphate <=> 5-Phospho-alpha-D-ribose 1-diphosphate. ATP + D-Ribose 5-phosphate <=> AMP + 5-Phospho-alpha-D-ribose 1-diphosphate (R01049, EC 2.7.6.1). Catalysed by ribose-phosphate pyrophosphokinase: CGC58_03740.
- 2-Oxoglutarate <=> L-Glutamate. L-Glutamate + NADP+ + H2O <=> 2-Oxoglutarate + Ammonia + NADPH + H+ (R00248, EC 1.4.1.3). Catalysed by glutamate dehydrogenase (NAD(P)+): CGC58_00210.
- (Z)-But-2-ene-1,2,3-tricarboxylate <=> (2S,3R)-3-Hydroxybutane-1,2,3-tricarboxylate. (2S,3R)-3-Hydroxybutane-1,2,3-tricarboxylate <=> (Z)-But-2-ene-1,2,3-tricarboxylate + H2O (R04425, EC 4.2.1.99). Catalysed by aconitate hydratase A / 2-methylisocitrate dehydratase: CGC58_06780.
- Pyruvate => Acetyl-CoA. Pyruvate + CoA + NAD+ <=> Acetyl-CoA + CO2 + NADH + H+ (R00209, EC 1.2.1.104). Catalysed by pyruvate dehydrogenase E1 component subunit alpha: pdhA (CGC58_11350); pyruvate dehydrogenase E1 component subunit beta: CGC58_10300; dihydrolipoyl dehydrogenase: lpdA; pyruvate dehydrogenase E2 component (dihydrolipoyllysine-residue acetyltransferase): CGC58_11355.
- 2-Oxoglutarate => Succinyl-CoA. 2-Oxoglutarate + CoA + NAD+ <=> Succinyl-CoA + CO2 + NADH + H+ (R08549, EC 1.2.1.105). Catalysed by 2-oxoglutarate dehydrogenase E1 component: CGC58_09205; dihydrolipoyl dehydrogenase: lpdA; 2-oxoglutarate dehydrogenase E2 component (dihydrolipoamide succinyltransferase): CGC58_09185, CGC58_09565.
- alpha-D-Glucose 6-phosphate <=> beta-D-Fructose 6-phosphate (R02740, EC 5.3.1.9). Catalysed by glucose-6-phosphate isomerase: CGC58_07900.
- L-Serine => Ammonia + Pyruvate. L-Serine <=> Pyruvate + Ammonia (R00220, EC 4.3.1.17, 4.3.1.19). Catalysed by L-serine dehydratase: CGC58_02070; threonine dehydratase: CGC58_04240.

The pathway described above: Carbon metabolism - Capnocytophaga stomatis
KEGG pathway csto01200
Class: Pathway map

Carbon metabolism is the most basic aspect of life. This map presents an overall view of central carbon metabolism, where the number of carbons is shown for each compound denoted by a circle, excluding a cofactor (CoA, CoM, THF, or THMPT) that is replaced by an asterisk. The map contains carbon utilization pathways of glycolysis (map00010), pentose phosphate pathway (map00030), and citrate cycle (map00020), and six known carbon fixation pathways (map00710 and map00720) as well as some pathways of methane metabolism (map00680). The six carbon fixation pathways are: (1) reductive pentose phosphate cycle (Calvin cycle) in plants and cyanobacteria that perform oxygenic photosynthesis, (2) reductive citrate cycle in photosynthetic green sulfur bacteria and some chemolithoautotrophs, (3) 3-hydroxypropionate bi-cycle in photosynthetic green nonsulfur bacteria, two variants of 4-hydroxybutyrate pathways in Crenarchaeota called (4) hydroxypropionate-hydroxybutyrate cycle and (5) dicarboxylate-hydroxybutyrate cycle, and (6) reductive acetyl-CoA pathway in methanogenic bacteria.

## Modules complete in this genome
- Citrate cycle, first carbon oxidation, oxaloacetate => 2-oxoglutarate (M00010)
- Citrate cycle, second carbon oxidation, 2-oxoglutarate => oxaloacetate (M00011)
- Glycolysis, core module involving three-carbon compounds (M00002)
- PRPP biosynthesis, ribose-5P => PRPP (M00005)
- Pentose phosphate pathway, non-oxidative phase, fructose-6P => ribose-5P (M00007)
- Citrate cycle (TCA cycle, Krebs cycle) (M00009)
- Glycine cleavage system (M00621)
- Phosphate acetyltransferase-acetate kinase pathway, acetyl-CoA => acetate (M00579)
- CAM (Crassulacean acid metabolism), dark (M00168)
- Pyruvate oxidation, pyruvate => acetyl-CoA (M00307)
